One subsystem of AGORA 1.03 Prevotella bryantii C21a, a genome-scale metabolic model of Prevotella bryantii C21a: 16 reactions and 14 genes.

- Citrate <=> Isocitrate in the cytosol. Aconitase (EC 4.2.1.3), encoded by unknown genes and g.208709.CDS.938.
- cis-Aconitate + Water <=> Isocitrate in the cytosol. aconitase (half-reaction B, Isocitrate hydro-lyase) (EC 4.2.1.3), encoded by g.208709.CDS.938 and unknown gene.
- Citrate <=> cis-Aconitate + Water in the cytosol. aconitase (half-reaction A, Citrate hydro-lyase) (EC 4.2.1.3), encoded by unknown gene and g.208709.CDS.938.
- Citrate + Coenzyme A + proton <=> Acetyl-CoA + Water + Oxaloacetate in the cytosol. Oxaloacetate synthase, reversible, encoded by g.208709.CDS.521 or g.208709.CDS.2032.
- (S)-malate(2-) + Nicotinamide adenine dinucleotide <=> proton + Nicotinamide adenine dinucleotide - reduced + Oxaloacetate in the cytosol. Malate Dehydrogenase (EC 1.1.1.299, 1.1.1.37), encoded by g.208709.CDS.1629 or g.208709.CDS.1629.
- ITP(3-) + Oxaloacetate => carbon dioxide + IDP(3-) + Phosphoenolpyruvate in the cytosol. ITP oxaloacetate carboxy lyase adding ITP phosphoenolpyruvate forming, irreversible, encoded by g.208709.CDS.576.
- ATP + Oxaloacetate <=> ADP + carbon dioxide + Phosphoenolpyruvate in the cytosol. phosphoenolpyruvate carboxykinase, encoded by g.208709.CDS.1976.
- carbon dioxide + Reduced ferredoxin + Succinyl-CoA <=> 2-Oxoglutarate + Coenzyme A + Oxidized ferredoxin + proton in the cytosol. 2-oxoglutarate synthase (rev), encoded by g.208709.CDS.2033 or g.208709.CDS.2217 or g.208709.CDS.2089 or g.208709.CDS.2351.
- ATP + Bicarbonate + pyruvate => ADP + proton + Oxaloacetate + hydrogenphosphate in the cytosol. pyruvate carboxylase (EC 6.4.1.1), encoded by g.208709.CDS.275.
- Flavin adenine dinucleotide reduced + Ubiquinone-8 <=> Flavin adenine dinucleotide oxidized + Ubiquinol-8 in the cytosol. succinate dehyrdogenase, encoded by g.208709.CDS.1990 and g.208709.CDS.1879.
- Fumarate + Menaquinol 8 => Menaquinone 8 + Succinate in the cytosol. fumarate reductase, encoded by g.208709.CDS.1990 or (g.208709.CDS.1879 and g.208709.CDS.1990).
- Flavin adenine dinucleotide oxidized + Succinate <=> Flavin adenine dinucleotide reduced + Fumarate in the cytosol. succinate dehydrogenase (EC 1.3.5.1), encoded by unknown gene and g.208709.CDS.1879 and g.208709.CDS.1990.
- 2-Demethylmenaquinol 8 + Fumarate => 2-Demethylmenaquinone 8 + Succinate in the cytosol. fumarate reductase (EC 1.3.99.1), encoded by g.208709.CDS.1990 or (g.208709.CDS.1879 and g.208709.CDS.1990).
- Ubiquinone-8 + Succinate => Fumarate + Ubiquinol-8 in the cytosol. succinate dehydrogenase (irreversible), encoded by g.208709.CDS.1990 or (g.208709.CDS.1990 and g.208709.CDS.1879).
- Fumarate + Ubiquinol-8 => Ubiquinone-8 + Succinate in the cytosol. fumarate reductase, no gene assigned.
- Fumarate + Water <=> (S)-malate(2-) in the cytosol. Fumarase (EC 4.2.1.2), encoded by g.208709.CDS.1984.

Subsystem: Citric acid cycle